2702.524 (emmamglass/bacterialvaginosis_interactions): Fatty acid biosynthesis
Organism: Gardnerella vaginalis
33 reactions and 6 genes.
The model file names no subsystems; reactions are grouped by the subsystem or pathway that their identifiers have in BiGG, VMH, KEGG or MetaCyc, so a group may be only a fragment of its pathway.
The model names genes by KEGG entries, such as gvh:HMPREF9231_0620. These are probably homologs, not this organism's own genes.

- Palmitate + ATP + CoA → AMP + Palmitoyl-CoA + PPi + H+ in the cytosol. Acyl-Coenzyme A Ligase (EC 6.2.1.3), encoded by gvh:HMPREF9231_0620 or gvg:HMPREF0421_20805 or gvh:HMPREF9231_0834.
- D-3-Hydroxydodecanoyl-[acp] + NADP ⇌ 3-oxododecanoyl-acp + NADPH in the cytosol. 3-Oxo-Dodecanoyl-[Acyl-Carrier Protein] Reductase (EC 1.1.1.100, 2.3.1.85, 2.3.1.86), encoded by gvg:HMPREF0421_21228 or dwd:DSCW_59060.
- Decanoyl-ACP + Malonyl-acyl-carrierprotein- ⇌ CO2 + 3-oxododecanoyl-acp + ACP in the cytosol. 3-oxo-dodecanoyl-[acyl-carrier protein] synthase (EC 2.3.1.179, 2.3.1.180, 2.3.1.41), encoded by gvg:HMPREF0421_21228.
- Myristoyl-ACP + Malonyl-acyl-carrierprotein- ⇌ 3-oxohexadecanoyl-acp + ACP + CO2 in the cytosol. 3-oxoacyl-[acyl-carrier-protein] synthase (EC 2.3.1.179, 2.3.1.180, 2.3.1.41), encoded by gvg:HMPREF0421_21228.
- R-3-hydroxypalmitoyl-acyl-carrierprotein- + NADP + 2 H+ ⇌ NADPH + 3-oxohexadecanoyl-acp in the cytosol. (3R)-3-Hydroxypalmitoyl-[acyl-carrier-protein]:NADP+ oxidoreductase (EC 1.1.1.100, 2.3.1.85, 2.3.1.86), encoded by gvg:HMPREF0421_21228 or dwd:DSCW_59060.
- Acetyl-ACP + Malonyl-acyl-carrierprotein- ⇌ Acetoacetyl-ACP + CO2 + ACP in the cytosol. Acetoacetyl-[Acyl-Carrier Protein] Synthase (EC 2.3.1.179, 2.3.1.180, 2.3.1.41), encoded by gvg:HMPREF0421_21228.
- (R)-3-Hydroxybutanoyl-[acyl-carrier protein] + NADP ⇌ NADPH + Acetoacetyl-ACP in the cytosol. (3R)-3-Hydroxybutanoyl-[acyl-carrier protein]:NADP+ oxidoreductase (EC 1.1.1.100, 2.3.1.85, 2.3.1.86), encoded by gvg:HMPREF0421_21228 or dwd:DSCW_59060.
- hexadecanoyl-acp + H+ + Malonyl-acyl-carrierprotein- ⇌ 3-Oxostearoyl-[acp] + CO2 + ACP in the cytosol. 3-Oxoacyl-[Acyl-Carrier-Protein] Synthase Homolog (EC 2.3.1.-, 2.3.1.179, 2.3.1.41), encoded by gvg:HMPREF0421_21228.
- Dodecanoyl-ACP + Malonyl-acyl-carrierprotein- ⇌ CO2 + 3-oxotetradecanoyl-acp + ACP in the cytosol. Beta-Ketoacyl-Acp Synthetase (EC 2.3.1.179, 2.3.1.180, 2.3.1.41), encoded by gvg:HMPREF0421_21228.
- HMA + NADP ⇌ 3-oxotetradecanoyl-acp + NADPH in the cytosol. 3-Oxo-Meristoyl-[Acyl-Carrier Protein] Reductase (EC 1.1.1.100, 2.3.1.85, 2.3.1.86), encoded by gvg:HMPREF0421_21228 or dwd:DSCW_59060.
- Malonyl-CoA + H+ + ACP ⇌ CoA + Malonyl-acyl-carrierprotein- in the cytosol. FabD (EC 2.3.1.39, 2.3.1.85, 2.3.1.86), encoded by gvg:HMPREF0421_21228.
- Octanoyl-ACP + Malonyl-acyl-carrierprotein- ⇌ 3-oxodecanoyl-acp + CO2 + ACP in the cytosol. 3-oxo-decanoyl-[acyl-carrier protein] synthase (EC 2.3.1.179, 2.3.1.180, 2.3.1.41), encoded by gvg:HMPREF0421_21228.
- (R)-3-Hydroxydecanoyl-[acyl-carrier protein] + NADP ⇌ NADPH + H+ + 3-oxodecanoyl-acp in the cytosol. (3R)-3-Hydroxydecanoyl-[acyl-carrier-protein]:NADP+ oxidoreductase (EC 1.1.1.100, 2.3.1.85, 2.3.1.86), encoded by gvg:HMPREF0421_21228 or dwd:DSCW_59060.
- Acetyl-CoA + ACP ⇌ CoA + Acetyl-ACP in the cytosol. 3-oxoacyl-[acyl-carrier-protein] synthase III, beta-ketoacyl-ACP synthase III / 3-ketoacyl-acyl carrier protein synthase III (KAS III) (EC 2.3.1.179, 2.3.1.180, 2.3.1.38), encoded by gvg:HMPREF0421_21228.
- Butyryl-ACP + Malonyl-acyl-carrierprotein- ⇌ 3-Oxohexanoyl-[acp] + CO2 + ACP in the cytosol. 3-oxo-hexanoyl-[acyl-carrier protein] synthase (EC 2.3.1.179, 2.3.1.180, 2.3.1.41), encoded by gvg:HMPREF0421_21228.
- NADP + D-3-Hydroxyhexanoyl-[acp] ⇌ NADPH + 3-Oxohexanoyl-[acp] in the cytosol. 3-Hydroxyhexanoyl-[Acyl-Carrier Protein] Reductase (EC 1.1.1.100, 2.3.1.85, 2.3.1.86), encoded by gvg:HMPREF0421_21228 or dwd:DSCW_59060.
- H+ + Hexanoyl-ACP + Malonyl-acyl-carrierprotein- ⇌ CO2 + 3-oxooctanoyl-acp + ACP in the cytosol. 3-oxo-octanoyl-[acyl-carrier protein] synthase (EC 2.3.1.179, 2.3.1.180, 2.3.1.41), encoded by gvg:HMPREF0421_21228.
- (R)-3-Hydroxyoctanoyl-[acyl-carrier protein] + NADP ⇌ 3-oxooctanoyl-acp + NADPH + H+ in the cytosol. (3R)-3-Hydroxyoctanoyl-[acyl-carrier-protein]:NADP+ oxidoreductase (EC 1.1.1.100, 2.3.1.85, 2.3.1.86), encoded by gvg:HMPREF0421_21228 or dwd:DSCW_59060.
- Dodecanoyl-ACP + NAD ⇌ (2E)-Dodecenoyl-[acp] + NADH + 2 H+ in the cytosol. Trans Dodec-2-Enoyl-[Acp] Reductase (EC 1.3.1.9, 2.3.1.86), encoded by gvg:HMPREF0421_21228.
- D-3-Hydroxydodecanoyl-[acp] ⇌ H2O + (2E)-Dodecenoyl-[acp] in the cytosol. Fatty-Acid Synthase (EC 2.3.1.85, 2.3.1.86, 4.2.1.58), encoded by gvg:HMPREF0421_21228.
- Decanoyl-ACP + NAD ⇌ (2E)-Decenoyl-[acp] + NADH + 2 H+ in the cytosol. 2enoyl-acp reductase (c10:0) (EC 1.3.1.9, 2.3.1.86), encoded by gvg:HMPREF0421_21228.
- (R)-3-Hydroxydecanoyl-[acyl-carrier protein] ⇌ H2O + H+ + (2E)-Decenoyl-[acp] in the cytosol. Fatty-Acid Synthase (EC 2.3.1.85, 2.3.1.86, 4.2.1.58), encoded by gvg:HMPREF0421_21228.
- (R)-3-Hydroxyoctanoyl-[acyl-carrier protein] ⇌ (2E)-Octenoyl-[acp] + H2O in the cytosol. Fatty-Acid Synthase (EC 2.3.1.85, 2.3.1.86, 4.2.1.58), encoded by gvg:HMPREF0421_21228.
- Octanoyl-ACP + NAD ⇌ NADH + H+ + (2E)-Octenoyl-[acp] in the cytosol. Trans Oct-2-Enoyl-[Acp] Reductase (EC 1.3.1.9, 2.3.1.86), encoded by gvg:HMPREF0421_21228.
- HMA ⇌ (2E)-Tetradecenoyl-[acp] + H2O in the cytosol. Fatty-Acid Synthase (EC 2.3.1.85, 2.3.1.86, 4.2.1.59), encoded by gvg:HMPREF0421_21228.
- NAD + Myristoyl-ACP ⇌ NADH + 2 H+ + (2E)-Tetradecenoyl-[acp] in the cytosol. C-acyltransferase(decarboxylating, oxoacyl- and enoyl-reducing) (EC 1.3.1.9, 2.3.1.86), encoded by gvg:HMPREF0421_21228.
- NAD + hexadecanoyl-acp ⇌ (2E)-Hexadecenoyl-[acp] + NADH + H+ in the cytosol. 2enoyl-acp reductase (c16:0) (EC 1.3.1.9, 2.3.1.86), encoded by gvg:HMPREF0421_21228.
- 2 H+ + R-3-hydroxypalmitoyl-acyl-carrierprotein- ⇌ H2O + (2E)-Hexadecenoyl-[acp] in the cytosol. Fatty-Acid Synthase (EC 2.3.1.85, 2.3.1.86, 4.2.1.61), encoded by gvg:HMPREF0421_21228.
- Hexanoyl-ACP + NAD ⇌ (2E)-Hexenoyl-[acp] + NADH + H+ in the cytosol. Trans Hex-2-Enoyl-[Acp]-Reductase (EC 1.3.1.9, 2.3.1.86), encoded by gvg:HMPREF0421_21228.
- D-3-Hydroxyhexanoyl-[acp] ⇌ H2O + (2E)-Hexenoyl-[acp] in the cytosol. Fatty-Acid Synthase (EC 2.3.1.85, 2.3.1.86, 4.2.1.58), encoded by gvg:HMPREF0421_21228.
- Butyryl-ACP + NAD ⇌ But-2-enoyl-[acyl-carrier protein] + NADH + 2 H+ in the cytosol. 2enoyl-acp reductase (c4:0) (EC 1.3.1.9, 2.3.1.86), encoded by gvg:HMPREF0421_21228.
- (R)-3-Hydroxybutanoyl-[acyl-carrier protein] ⇌ H2O + But-2-enoyl-[acyl-carrier protein] in the cytosol. Crotonoyl-[Acyl-Carrier-Protein] Hydratase (EC 4.2.1.58), encoded by gvg:HMPREF0421_21228.
- ATP + Acetyl-CoA + H2CO3 → ADP + Phosphate + H+ + Malonyl-CoA in the cytosol. ACCOACr (EC 6.4.1.2), encoded by gvh:HMPREF9231_0303.

Genes: gvh:HMPREF9231_0620, gvg:HMPREF0421_20805, gvh:HMPREF9231_0834, gvg:HMPREF0421_21228, dwd:DSCW_59060, gvh:HMPREF9231_0303